One subsystem of Prevotella copri CB7 DSM 18205 (maitevs/proyecto_redes), a genome-scale metabolic model of Segatella copri DSM 18205: 11 reactions and 16 genes.
The model file names no subsystems; reactions are grouped by the subsystem or pathway that their identifiers have in BiGG, VMH, KEGG or MetaCyc, so a group may be only a fragment of its pathway.

reaction | equation | compartment | EC | gene rule | PMID
Phosphoribosylpyrophosphate Synthetase | ATP-energy + Alpha-D-ribose 5-phosphate <=> AMP + Proton + 5-Phospho-alpha-D-ribose 1-diphosphate | cytosol | 2.7.6.1 | 537011.5.peg.1671 and 537011.5.peg.5449 | -
ATP phosphoribosyltransferase | ATP-energy + 5-Phospho-alpha-D-ribose 1-diphosphate => Diphosphate + 1-(5-Phosphoribosyl)-ATP | cytosol | 2.4.2.17 | 537011.5.peg.2153 or 537011.5.peg.3043 | -
Phosphoribosyl-ATP pyrophosphatase | Water + 1-(5-Phosphoribosyl)-ATP => Proton + Diphosphate + 1-(5-Phosphoribosyl)-AMP | cytosol | 3.6.1.31 | 537011.5.peg.2097 or 537011.5.peg.2895 | -
Phosphoribosyl-AMP cyclohydrolase | Water + 1-(5-Phosphoribosyl)-AMP => 1-(5-Phosphoribosyl)-5-[(5-phosphoribosylamino)methylideneamino]imidazole-4-carboxamide | cytosol | 3.5.4.19 | 537011.5.peg.2097 or 537011.5.peg.2895 | -
1-(5-phosphoribosyl)-5-[(5-phosphoribosylamino)methylideneamino)imidazole-4-carboxamide isomerase | 1-(5-Phosphoribosyl)-5-[(5-phosphoribosylamino)methylideneamino]imidazole-4-carboxamide <=> 5-[(5-phospho-1-deoxyribulos-1-ylamino)methylideneamino]-1-(5-phosphoribosyl)imidazole-4-carboxamide | cytosol | 5.3.1.16 | 537011.5.peg.2099 or 537011.5.peg.2897 | -
Imidazole-glycerol-3-phosphate synthase | L-glutamine + 5-[(5-phospho-1-deoxyribulos-1-ylamino)methylideneamino]-1-(5-phosphoribosyl)imidazole-4-carboxamide => 5-Amino-1-(5-Phospho-D-ribosyl)imidazole-4-carboxamide + D-erythro-1-(Imidazol-4-yl)glycerol 3-phosphate + L-glutamate + Proton | cytosol | 2.4.2.-, 4.1.3.-, 4.3.2. | 537011.5.peg.2100 or 537011.5.peg.2732 or 537011.5.peg.2898 or 537011.5.peg.416 | -
Imidazoleglycerol-phosphate dehydratase | D-erythro-1-(Imidazol-4-yl)glycerol 3-phosphate => Water + 3-(Imidazol-4-yl)-2-oxopropyl phosphate | cytosol | 4.2.1.19 | 537011.5.peg.5299 or 537011.5.peg.802 | -
Histidinol-phosphatase | Water + L-Histidinol phosphate => L-Histidinol + Hydrogenphosphate | cytosol | 3.1.3.15 | 537011.5.peg.5299 or 537011.5.peg.802 | -
Histidinol dehydrogenase | Water + L-Histidinol + 2 Nicotinamide adenine dinucleotide => 3 Proton + L-histidine + 2 Nicotinamide adenine dinucleotide - reduced | cytosol | 1.1.1.23 | 537011.5.peg.2152 or 537011.5.peg.3042 | -
L-histidinol:NAD+ oxidoreductase | L-Histidinol + Nicotinamide adenine dinucleotide <=> Proton + L-Histidinal + Nicotinamide adenine dinucleotide - reduced | cytosol | - | 537011.5.peg.2152 or 537011.5.peg.3042 | -
L-histidinal:NAD+ oxidoreductase | Water + L-Histidinal + Nicotinamide adenine dinucleotide => 2 Proton + L-histidine + Nicotinamide adenine dinucleotide - reduced | cytosol | - | 537011.5.peg.2152 or 537011.5.peg.3042 | -

Subsystem: Histidine metabolism